filtered-Reactions.tbl (DriesClose/Validation-PaRMMoSaHN): purine ribonucleosides degradation
Organism: an organism or community that the file does not name
16 reactions and 5 genes.

1. Adenosine aminohydrolase, EC 3.5.4.4
   H2O + H+ + Adenosine → NH3 + Inosine  (cytosol)
   Genes: BCPNCO_08780

2. inosine:phosphate alpha-D-ribosyltransferase, EC 2.4.2.1
   Phosphate + Inosine ⇌ Ribose 1-phosphate + HYXN  (cytosol)
   Genes: BCPNCO_10610

3. Deoxyinosine:orthophosphate ribosyltransferase, EC 2.4.2.2, 2.4.2.4
   Phosphate + Deoxyinosine ⇌ HYXN + deoxyribose-1-phosphate  (cytosol)
   Genes: BCPNCO_08025 or BCPNCO_10610

4. Deoxyguanosine:orthophosphate ribosyltransferase, EC 2.4.2.2, 2.4.2.4
   Phosphate + Deoxyguanosine ⇌ Guanine + deoxyribose-1-phosphate  (cytosol)
   Genes: BCPNCO_08025 or BCPNCO_10610

5. guanosine:phosphate alpha-D-ribosyltransferase, EC 2.4.2.1
   Phosphate + Guanosine ⇌ Ribose 1-phosphate + Guanine  (cytosol)
   Genes: BCPNCO_10610

6. D-Ribose 1,5-phosphomutase, EC 5.4.2.7, 2.7.5.6
   Ribose 1-phosphate ⇌ ribose-5-phosphate  (cytosol)
   Genes: BCPNCO_02660 or BCPNCO_10615

7. Adenosine:phosphate alpha-D-ribosyltransferase, EC 2.4.2.1
   Phosphate + Adenosine ⇌ Adenine + Ribose 1-phosphate  (cytosol)
   Genes: BCPNCO_10610

8. Deoxyadenosine:orthophosphate ribosyltransferase, EC 2.4.2.1
   Phosphate + Deoxyadenosine ⇌ Adenine + deoxyribose-1-phosphate  (cytosol)
   Genes: BCPNCO_10610

9. deoxyuridine:orthophosphate 2-deoxy-D-ribosyltransferase, EC 2.4.2.2, 2.4.2.4
   Phosphate + Deoxyuridine ⇌ Uracil + deoxyribose-1-phosphate  (cytosol)
   Genes: BCPNCO_08025 or BCPNCO_10610

10. 2-Deoxy-D-ribose 1-phosphate 1,5-phosphomutase, EC 5.4.2.7, 2.7.5.6
   deoxyribose-1-phosphate ⇌ deoxyribose-5-phosphate  (cytosol)
   Genes: BCPNCO_10615

11. purine-nucleoside:phosphate ribosyltransferase, EC 2.4.2.1
   Phosphate + Nebularine ⇌ Ribose 1-phosphate + Purine  (cytosol)
   Genes: BCPNCO_10610

12. D-Ribose 1,5-phosphomutase, EC 5.4.2.7, 2.7.5.6
   Ribose 1-phosphate ⇌ alpha-D-Ribose 5-phosphate  (cytosol)
   Genes: BCPNCO_02660 or BCPNCO_10615

13. N-Ribosylnicotinamide:orthophosphate ribosyltransferase, EC 2.4.2.1
   Phosphate + N-Ribosylnicotinamide → H+ + Ribose 1-phosphate + Nicotinamide  (cytosol)
   Genes: BCPNCO_10610

14. Nicotinate D-ribonucleoside:orthophosphate ribosyltransferase, EC 2.4.2.1
   Phosphate + Nicotinate D-ribonucleoside → H+ + Ribose 1-phosphate + Niacin  (cytosol)
   Genes: BCPNCO_10610

15. Xanthosine:orthophosphate ribosyltransferase, EC 2.4.2.1
   Phosphate + Xanthosine → Ribose 1-phosphate + XAN  (cytosol)
   Genes: BCPNCO_10610

16. Deoxyadenosine aminohydrolase, EC 3.5.4.4
   H2O + H+ + Deoxyadenosine → NH3 + Deoxyinosine  (cytosol)
   Genes: BCPNCO_08780

Genes: BCPNCO_02660, BCPNCO_10615, BCPNCO_08780, BCPNCO_10610, BCPNCO_08025